glcAnaerobicNH4_2 (SBRG/MetPath): Tyrosine, Tryptophan, and Phenylalanine Metabolism
Organism: Escherichia coli str. K-12 substr. MG1655
23 reactions and 24 genes.

1. 3-deoxy-D-arabino-heptulosonate 7-phosphate synthetase, EC 2.5.1.54
   D-Erythrose 4-phosphate + H2O + Phosphoenolpyruvate -> 2-Dehydro-3-deoxy-D-arabino-heptonate 7-phosphate + Phosphate  (cytosol)
   Genes: aroF [b2601] or aroG [b0754] or aroH [b1704]

2. 3-dehydroquinate synthase, EC 4.2.3.4
   2-Dehydro-3-deoxy-D-arabino-heptonate 7-phosphate -> 3-Dehydroquinate + Phosphate  (cytosol)
   Genes: aroB [b3389]

3. 3-dehydroquinate dehydratase, irreversible, EC 4.2.1.10
   3-Dehydroquinate -> 3-Dehydroshikimate + H2O  (cytosol)
   Genes: aroD [b1693]

4. Shikimate dehydrogenase, EC 1.1.1.25, 1.1.1.282
   3-Dehydroshikimate + H+ + NADPH <-> NADP+ + Shikimate  (cytosol)
   Genes: ydiB [b1692] or aroE [b3281]

5. Shikimate kinase, EC 2.7.1.71
   ATP + Shikimate -> ADP + H+ + Shikimate 5-phosphate  (cytosol)
   Genes: aroK [b3390] or aroL [b0388]

6. 3-phosphoshikimate 1-carboxyvinyltransferase, EC 2.5.1.19
   Phosphoenolpyruvate + Shikimate 5-phosphate <-> 5-O-(1-Carboxyvinyl)-3-phosphoshikimate + Phosphate  (cytosol)
   Genes: aroA [b0908]

7. Chorismate synthase, EC 4.2.3.5
   5-O-(1-Carboxyvinyl)-3-phosphoshikimate -> Chorismate + Phosphate  (cytosol)
   Genes: aroC [b2329]

8. Anthranilate synthase, EC 4.1.3.27
   Chorismate + L-Glutamine -> Anthranilate + L-Glutamate + H+ + Pyruvate  (cytosol)
   Genes: trpD [b1263] and trpE [b1264]

9. Acetyl-CoA:anthranilate acetyltransferase
   Acetyl-CoA + Anthranilate -> N-Acetylanthranilate + CoA  (cytosol)
   Genes: nhoA [b1463]

10. Anthranilate phosphoribosyltransferase, EC 2.4.2.18
   Anthranilate + 5-Phospho-alpha-D-ribose 1-diphosphate -> Diphosphate + N-(5-Phospho-D-ribosyl)anthranilate  (cytosol)
   Genes: trpD [b1263]

11. Phosphoribosylanthranilate isomerase (irreversible), EC 5.3.1.24
   N-(5-Phospho-D-ribosyl)anthranilate -> 1-(2-Carboxyphenylamino)-1-deoxy-D-ribulose 5-phosphate  (cytosol)
   Genes: trpC [b1262]

12. Indole-3-glycerol-phosphate synthase, EC 4.1.1.48
   1-(2-Carboxyphenylamino)-1-deoxy-D-ribulose 5-phosphate + H+ -> C'-(3-Indolyl)-glycerol 3-phosphate + CO2 + H2O  (cytosol)
   Genes: trpC [b1262]

13. Tryptophan synthase (indoleglycerol phosphate), EC 4.2.1.20
   C'-(3-Indolyl)-glycerol 3-phosphate + L-Serine -> Glyceraldehyde 3-phosphate + H2O + L-Tryptophan  (cytosol)
   Genes: trpA [b1260] and trpB [b1261]

14. Tryptophanase (L-tryptophan), EC 4.1.99.1
   H2O + L-Tryptophan <-> Indole + Ammonium + Pyruvate  (cytosol)
   Genes: tnaA [b3708]

15. Tryptophan synthase (indole), EC 4.2.1.122, 4.2.1.20
   Indole + L-Serine -> H2O + L-Tryptophan  (cytosol)
   Genes: trpA [b1260] and trpB [b1261]

16. Tryptophan synthase (indoleglycerol phosphate), EC 4.1.2.8, 4.2.1.20
   C'-(3-Indolyl)-glycerol 3-phosphate -> Glyceraldehyde 3-phosphate + Indole  (cytosol)
   Genes: trpA [b1260] and trpB [b1261]

17. Phenylalanine transaminase, EC 2.6.1.1, 2.6.1.5, 2.6.1.57
   2-Oxoglutarate + L-Phenylalanine <-> L-Glutamate + Phenylpyruvate  (cytosol)
   Genes: tyrB [b4054] or aspC [b0928] or ilvE [b3770]

18. Tyrosine transaminase, EC 2.6.1.1, 2.6.1.5, 2.6.1.57
   2-Oxoglutarate + L-Tyrosine <-> 3-(4-Hydroxyphenyl)pyruvate + L-Glutamate  (cytosol)
   Genes: tyrB [b4054] or aspC [b0928]

19. Chorismate mutase, EC 5.4.99.5
   Chorismate -> Prephenate  (cytosol)
   Genes: pheA [b2599] or tyrA [b2600]

20. Prephenate dehydrogenase, EC 1.3.1.12
   NAD+ + Prephenate -> 3-(4-Hydroxyphenyl)pyruvate + CO2 + NADH  (cytosol)
   Genes: tyrA [b2600]

21. Prephenate dehydratase, EC 4.2.1.51, 4.2.1.91
   H+ + Prephenate -> CO2 + H2O + Phenylpyruvate  (cytosol)
   Genes: pheA [b2599]

22. Quinate dehydrogenase, EC 1.1.1.24, 1.1.1.282
   NAD+ + Quinate <-> 3-Dehydroquinate + 2 H+ + NADH  (cytosol)
   Genes: ydiB [b1692]

23. Phospho-L-tyrosine phosphatase (periplasmic)
   H2O + Phosphotyrosine -> Phosphate + L-Tyrosine  (periplasm)
   Genes: aphA [b4055]